EMBL GEMs Novosphingobium barchaimii NS277: Valine, leucine, and isoleucine metabolism
Organism: Novosphingobium barchaimii NS277
20 reactions and 15 genes.
The model file names no subsystems; reactions are grouped by the subsystem or pathway that their identifiers have in BiGG, VMH, KEGG or MetaCyc, so a group may be only a fragment of its pathway.

reaction | equation | compartment | EC | gene rule | PMID
3-hydroxyisobutyryl-CoA hydrolase | H2O + (S)-3-Hydroxyisobutyryl-CoA -> CoA + H+ + 3-Hydroxy-2-methylpropanoate | cytosol | 3.1.2.4 | - | -
3-hydroxyisobutyrate dehydrogenase | NAD+ + 3-Hydroxy-2-methylpropanoate -> H+ + NADH + (S)-Methylmalonate semialdehyde | cytosol | 1.1.1.35 | WP_058737620.1 | -
Acetolactate synthase | H+ + 2 Pyruvate -> (S)-2-Acetolactate + CO2 | cytosol | 2.2.1.6 | WP_058735926.1 and WP_058735927.1 | -
Ketol-acid reductoisomerase (2,3-dihydroxy-3-methylbutanoate) | (R)-2,3-Dihydroxy-3-methylbutanoate + NADP+ <-> (S)-2-Acetolactate + H+ + NADPH | cytosol | 1.1.1.86 | WP_058735928.1 | -
Acyl CoA dehydrogenase  isobutyryl CoA | O2 + 2 Isobutyryl-CoA -> 2 H2O + 2 2-Methylprop-2-enoyl-CoA | cytosol | 1.3.99.2 | WP_058737302.1 or WP_082668010.1 | -
Dihydroxy-acid dehydratase (2,3-dihydroxy-3-methylbutanoate) | (R)-2,3-Dihydroxy-3-methylbutanoate -> 3-Methyl-2-oxobutanoate + H2O | cytosol | 4.2.1.9 | WP_058735384.1 or WP_058737049.1 | -
2-isopropylmalate synthase | 3-Methyl-2-oxobutanoate + Acetyl-CoA + H2O -> 3-Carboxy-3-hydroxy-4-methylpentanoate + CoA + H+ | cytosol | 2.3.3.13 | WP_058735933.1 | -
2-isopropylmalate hydratase | 2-Isopropylmaleate + H2O <-> 3-Carboxy-3-hydroxy-4-methylpentanoate | cytosol | 4.2.1.33 | WP_058737627.1 or (WP_058737627.1 and WP_058737628.1) | -
Valine dehydrogenase | H2O + NAD+ + L-Valine <-> 3-Methyl-2-oxobutanoate + H+ + NADH + Ammonium | cytosol | 1.4.1.23, 1.4.1.9 | WP_058736009.1 | -
Valine transaminase | 2-Oxoglutarate + L-Valine <-> 3-Methyl-2-oxobutanoate + L-Glutamate | cytosol | 2.6.1.6 | WP_058736879.1 | -
Isoleucine transaminase | 2-Oxoglutarate + L-Isoleucine <-> (S)-3-Methyl-2-oxopentanoate + L-Glutamate | cytosol | 2.6.1.42 | WP_058736879.1 | -
Leucine transaminase | 2-Oxoglutarate + L-Leucine <-> 4-Methyl-2-oxopentanoate + L-Glutamate | cytosol | 2.6.1.67 | WP_058736879.1 | -
L leucine dehydrogenase | H2O + L-Leucine + NAD+ <-> 4-Methyl-2-oxopentanoate + H+ + NADH + Ammonium | cytosol | 1.4.1.9 | WP_058736009.1 | -
3-isopropylmalate dehydrogenase | 3-Carboxy-2-hydroxy-4-methylpentanoate + NAD+ -> 3-Carboxy-4-methyl-2-oxopentanoate + H+ + NADH | cytosol | 1.1.1.85 | WP_058736972.1 | -
2-Oxo-4-methyl-3-carboxypentanoate decarboxylation | 3-Carboxy-4-methyl-2-oxopentanoate + H+ -> 4-Methyl-2-oxopentanoate + CO2 | cytosol | 1.1.1.85 | none (spontaneous) | -
3-isopropylmalate dehydratase | 3-Carboxy-2-hydroxy-4-methylpentanoate <-> 2-Isopropylmaleate + H2O | cytosol | 4.2.1.33 | WP_058737627.1 or (WP_058737627.1 and WP_058737628.1) | -
L-threonine deaminase | L-Threonine -> 2-Oxobutanoate + Ammonium | cytosol | 4.3.1.19 | WP_058736532.1 | -
2-aceto-2-hydroxybutanoate synthase | 2-Oxobutanoate + H+ + Pyruvate -> (S)-2-Aceto-2-hydroxybutanoate + CO2 | cytosol | 2.2.1.6 | WP_058735926.1 and WP_058735927.1 | -
Ketol-acid reductoisomerase (2-Acetolactate) | (S)-2-Aceto-2-hydroxybutanoate + H+ + NADPH <-> (R)-2,3-Dihydroxy-3-methylpentanoate + NADP+ | cytosol | 1.1.1.86 | WP_058735928.1 | -
Dihydroxy-acid dehydratase (2,3-dihydroxy-3-methylpentanoate) | (R)-2,3-Dihydroxy-3-methylpentanoate -> (S)-3-Methyl-2-oxopentanoate + H2O | cytosol | 4.2.1.9 | WP_058735384.1 or WP_058737049.1 | -

Genes: WP_058735926.1, WP_058735927.1, WP_058737302.1, WP_082668010.1, WP_058735384.1, WP_058737049.1, WP_058737620.1, WP_058736879.1, WP_058736972.1, WP_058737627.1, WP_058737628.1, WP_058735933.1, WP_058735928.1, WP_058736009.1, WP_058736532.1